Intracellular source/sink in an organism or community that the file does not name
Subsystem of bg11-EX_photon_e:95.61-ethylene_28Context_Model (extrevaro/e-merlin), a genome-scale metabolic model of an organism or community that the file does not name. It holds 1 reaction.
The model file names no subsystems; reactions are grouped by the subsystem or pathway that their identifiers have in BiGG, VMH, KEGG or MetaCyc, so a group may be only a fragment of its pathway.

Boundary reactions, cytosol, both ways: N1-(alpha-D-ribosyl)-5,6-dimethylbenzimidazole.